Xenobiotics metabolism in Staphylococcus epidermidis NIHLM088
Subsystem of AGORA2 Staphylococcus epidermidis NIHLM088, a genome-scale metabolic model of Staphylococcus epidermidis NIHLM088, version 2.01. It holds 33 reactions and 29 genes.

1. alcophosphamide:NAD+ oxidoreductase (APOR)
   Aldophosphamide + H+ + NADH <-> Alcophosphamide + NAD+  (cytosol)
   Genes: HMPREF9994_RS01285 or EQW00_RS02195 or HMPREF9994_RS10170

2. benzene-1,4-dicarboxylate, NADH:oxygen oxidoreductase (BDCOR)
   1,4-Benzenedicarboxylic acid + H+ + NADH + O2 -> (3S,4R)-3,4-Dihydroxycyclohexa-1,5-diene-1,4-dicarboxylate + NAD+  (cytosol)
   Genes: EQW00_RS10435

3. 2-carboxybenzaldehyde dehydrogenase (CBZALDDH)
   H2O + NAD+ + o-Formylbenzoic acid <-> 2 H+ + NADH + Phthalate  (cytosol)
   Genes: HMPREF9994_RS07830 or WP_002439689.1

4. Acetyl-CoA:chloramphenicol O3-acetyltransferase (CHLAT)
   Acetyl-CoA + Chloramphenicol <-> Chloramphenicol 3-acetate + CoA  (cytosol)
   Genes: WP_002489333.1 or HMPREF9994_RS04650

5. cis-3-Chloro-2-propene-1-ol:NAD+ oxidoreductase (CLPOR)
   cis-3-Chloro-2-propene-1-ol + NAD+ <-> cis-3-Chloroallyl aldehyde + H+ + NADH  (cytosol)
   Genes: HMPREF9994_RS10170 or EQW00_RS02195 or HMPREF9994_RS01285

6. Cyromazine hydrolase (CMZNH)
   Cyclopropylmelamine + H2O + H+ <-> N-Cyclopropylammeline + Ammonium  (cytosol)
   Genes: HMPREF9994_RS06950

7. N-Cyclopropylammeline Hydrolase (CPAMLNH)
   N-Cyclopropylammeline + H2O + H+ <-> N-Cyclopropylammelide + Ammonium  (cytosol)
   Genes: HMPREF9994_RS06950

8. N-Cyclopropylammelide Hydrolase (CPALDH)
   N-Cyclopropylammelide + H2O + H+ <-> Cyanuric acid + Cyclopropylamine  (cytosol)
   Genes: HMPREF9994_RS06950

9. Malonyl-CoA:3,4-dichloroaniline N-malonyltransferase (DCAMT)
   3,4-Dichloroaniline + Malonyl-CoA <-> N-(3,4-Dichlorophenyl)-malonamate + CoA  (cytosol)
   Genes: HMPREF9994_RS04795

10. Dichloromethane chloride-lyase (chloride-hydrolysing) (DCMTHCL)
   Dichloromethane + H2O <-> 2 Hydrochloric Acid + formaldehyde  (cytosol)
   Genes: HMPREF9994_RS09535 or WP_002467877.1

11. formaldehyde:NAD+ oxidoreductase (mycothiol-formylating) (FALDOR)
   formaldehyde + Mycothiol + NAD+ <-> H+ + NADH + S-Formylmycothiol  (cytosol)
   Genes: HMPREF9994_RS07830 or WP_002439689.1

12. 5,6-dihydro-5-fluorouracil amidohydrolase (DHFUAH)
   5,6-Dihydro-5-fluorouracil + H2O <-> alpha-Fluoro-beta-ureidopropionic acid + H+  (cytosol)
   Genes: HMPREF9994_RS05985

13. 5-deoxy-5-fluorocytidine aminohydrolase (DOFCAH)
   5-Deoxy-5-fluorocytidine + H2O + H+ <-> 5-Deoxy-5-fluorouridine + Ammonium  (cytosol)
   Genes: HMPREF9994_RS10475

14. ATP:5-fluorodeoxyuridine 5-phosphotransferase (FDOUPT)
   5-Fluorodeoxyuridine + ATP <-> 5-Fluorodeoxyuridine monophosphate + ADP  (cytosol)
   Genes: cysC

15. 5-fluorouridine monophosphate:diphosphate phospho-alpha-D-ribosyl-transferase (FUMNPRT)
   5-Fluorouracil + H+ + 5-Phospho-alpha-D-ribose 1-diphosphate <-> 5-Fluorouridine monophosphate + Diphosphate  (cytosol)
   Genes: HMPREF9994_RS10510 or WP_001831721.1

16. ATP:guanidinoethyyl-methyl-phosphate phosphotransferase (GEMPPT)
   ATP + Guanidinoethyl methyl phosphate <-> ADP + H+ + N-Phosphoguanidinoethyl methyl phosphate  (cytosol)
   Genes: HMPREF9994_RS05860

17. 2-hydroxybiphenyl-2-sulfinate sulfohydrolase (HBPSSH)
   H2O + 2-(2-Hydroxyphenyl)benzenesulfinate <-> 2-Hydroxybiphenyl + H+ + Sulfite  (cytosol)
   Genes: EQW00_RS06725

18. Trichloroethanol:NAD+ Oxidoreductase (HMR_7038), EC 1.1.1.1
   Chloral Hydrate + H+ + NADH -> Trichloroethanol + H2O + NAD+  (cytosol)
   Genes: HMPREF9994_RS01285 or EQW00_RS02195 or HMPREF9994_RS10170
   KEGG R07105

19. 4-Hydroxymethylsalicylaldehyde: NAD+ Oxidoreductase (HMSALDOR)
   2-Hydroxy-4-hydroxymethyl-benzaldehyde + H2O + NAD+ <-> 4-Hydroxymethylsalicylate + 2 H+ + NADH  (cytosol)
   Genes: WP_002439689.1 or HMPREF9994_RS07830

20. 1-Hydroxy-2-naphthaldehyde: NAD+ Oxidoreductase (HNALDOR)
   1-Hydroxy-2-naphthaldehyde + H2O + NAD+ <-> 1-Hydroxy-2-naphthoate + 2 H+ + NADH  (cytosol)
   Genes: WP_002439689.1 or HMPREF9994_RS07830

21. 4-hydroxy-5-phenyltetrahydro-1,3-oxazin-2-one:NAD+ oxidoreductase (HPTHOOR)
   4-Hydroxy-5-phenyltetrahydro-1,3-oxazin-2-one + NAD+ <-> 5-Phenyl-1,3-oxazinane-2,4-dione + H+ + NADH  (cytosol)
   Genes: HMPREF9994_RS01285 or EQW00_RS02195 or HMPREF9994_RS10170

22. ATP:5-methyldeoxycytidine-5-phosphate phosphotransferase (MDOCPPT)
   ATP + Deoxy-5-methylcytidylate <-> 5-Methyldeoxycytidine diphosphate + ADP  (cytosol)
   Genes: pyrH

23. 3-Methylsalicylaldehyde: NAD+ Oxidoreductase (MSALDOR)
   H2O + 2-Hydroxy-3-methylbenzaldehyde + NAD+ <-> 3-Methylsalicylate + 2 H+ + NADH  (cytosol)
   Genes: WP_002439689.1 or HMPREF9994_RS07830

24. 1-Naphthaldehyde: NAD+ Oxidoreductase (NPTHALDOR)
   1-Naphthaldehyde + H2O + NAD+ <-> alpha-Naphthoic acid + 2 H+ + NADH  (cytosol)
   Genes: HMPREF9994_RS07830 or WP_002439689.1

25. 2-Naphthaldehyde: NAD+ Oxidoreductase (NPTHLTOR)
   2-Naphthaldehyde + H2O + NAD+ <-> beta-Naphthoic acid + 2 H+ + NADH  (cytosol)
   Genes: HMPREF9994_RS07830 or WP_002439689.1

26. Penicillin hydrolase (PCNH)
   H2O + Penicillin <-> H+ + Penicilloic acid  (cytosol)
   Genes: HMPREF9994_RS05985

27. Pentanamide amidohydrolase (PENTAMH)
   H2O + Pentanamide <-> Valeric Acid + Ammonium  (cytosol)
   Genes: EQW00_RS10180 or EQW00_RS10175 or pxpB

28. Penicillin G Hydrolase (PNCLNH)
   H2O + Penicillin G -> Benzylpenicilloic acid + H+  (cytosol)
   Genes: HMPREF9994_RS05985

29. 2-phenyl-1,3-propanediol monocarbamate:NAD+ oxidoreductase (PPDMCOR)
   2-Phenyl-1,3-propanediol monocarbamate + NAD+ <-> 3-Carbamoyl-2-phenylpropionaldehyde + H+ + NADH  (cytosol)
   Genes: HMPREF9994_RS10170 or EQW00_RS02195 or HMPREF9994_RS01285

30. ATP:streptomycin 6-phosphotransferase (SMCNPT)
   ATP + Streptomycin <-> ADP + Streptomycin 6-phosphate  (cytosol)
   Genes: HMPREF9994_RS01035 or HMPREF9994_RS01040

31. trans-3-Chloro-2-propene-1-ol:NAD+ oxidoreductase (TCLPOR)
   NAD+ + trans-3-Chloro-2-propene-1-ol <-> H+ + NADH + trans-3-Chloroallyl aldehyde  (cytosol)
   Genes: EQW00_RS02195 or HMPREF9994_RS10170 or HMPREF9994_RS01285

32. 6-thioinosine 5-monophosphate:NAD+ oxidoreductase (TIMNPOR)
   6-Thioinosine 5-monophosphate + H2O + NAD+ <-> 6-Thioxanthine 5-monophosphate + H+ + NADH  (cytosol)
   Genes: guaB

33. ATP:viomycin O-phosphotransferase (VMCNPT)
   ATP + Viomycin <-> ADP + H+ + O-Phosphoviomycin  (cytosol)
   Genes: EQW00_RS04805 or EQW00_RS06400 or HMPREF9994_RS07030